O-Antigen repeat unit biosynthesis - Ligilactobacillus salivarius JCM1046
KEGG pathway lsj00542
Organism: Ligilactobacillus salivarius JCM1046 (Prokaryotes > Bacteria > Bacilli > Ligilactobacillus)
The steps and any description are KEGG's general ones. This genome's genes are matched to them by orthology.
Class: Metabolism > Glycan biosynthesis and metabolism

[Genes]
  LSJ_1187c: Undecaprenyl-phosphate alpha-N-acetylglucosaminephosphotransferase [K02851; EC 2.7.8.33, 2.7.8.35]
